Lactobacillus plantarum strain FlyG8.1.2 (Tjmoutinho/Lactobacillus): Taurine and hypotaurine metabolism
Organism: Lactiplantibacillus plantarum
3 reactions and 7 genes.
The model file names no subsystems; reactions are grouped by the subsystem or pathway that their identifiers have in BiGG, VMH, KEGG or MetaCyc, so a group may be only a fragment of its pathway.

reaction | equation | compartment | EC | gene rule | PMID
ATP:acetate phosphotransferase | ATP + Acetate <-> ADP + Acetylphosphate | cytosol | 2.7.2.1, 2.7.2.15 | 1590_._605_._peg_._1463 or 1590_._605_._peg_._1548 or 1590_._605_._peg_._1549 or 1590_._605_._peg_._1734 | -
acetyl-CoA:phosphate acetyltransferase | Phosphate + Acetyl-CoA <-> CoA + Acetylphosphate | cytosol | 2.3.1.8 | 1590_._605_._peg_._3322 | -
L-arginine:taurine amidinotransferase | L-Arginine + Taurine <-> Ornithine + Taurocyamine | cytosol | 2.1.4.1 | 1590_._605_._peg_._409 or 1590_._605_._peg_._410 | -